One subsystem of MGYG000318321.gff (ParkinsonLab/ChickenGIT_modeling), a genome-scale metabolic model of an organism or community that the file does not name: 15 reactions and 9 genes.

reaction | equation | compartment | EC | gene rule | PMID
(S)-malate:NAD+ oxidoreductase (decarboxylating) | NAD + L-Malate -> CO2 + Pyruvate + NADH | cytosol | 1.1.1.38 | MGYG000318321_7_71149_69980 | -
(S)-Malate:NADP+ oxidoreductase(oxaloacetate-decarboxylating) | NADP + L-Malate -> CO2 + Pyruvate + NADPH | cytosol | 1.1.1.40 | MGYG000318321_7_71149_69980 | -
oxaloacetate carboxy-lyase (pyruvate-forming) | H+ + Oxaloacetate -> CO2 + Pyruvate | cytosol | 4.1.1.112, 4.1.1.3, 7.2.4.2 | (MGYG000318321_5_2739_4025 and MGYG000318321_5_4114_5436) or MGYG000318321_7_71149_69980 | -
D-glucose-6-phosphate aldose-ketose-isomerase | D-glucose-6-phosphate <-> D-fructose-6-phosphate | cytosol | 5.3.1.9 | MGYG000318321_31_9973_11334 | -
beta-D-Glucose 6-phosphate ketol-isomerase | beta-D-Glucose 6-phosphate <-> D-fructose-6-phosphate | cytosol | 5.3.1.9 | MGYG000318321_31_9973_11334 | -
D-fructose-1,6-bisphosphate D-glyceraldehyde-3-phosphate-lyase (glycerone-phosphate-forming) | D-fructose-1,6-bisphosphate <-> Glycerone-phosphate + Glyceraldehyde3-phosphate | cytosol | 4.1.2.13, 4.1.2.7 | MGYG000318321_23_12529_13455 | -
D-glyceraldehyde-3-phosphate aldose-ketose-isomerase | Glyceraldehyde3-phosphate <-> Glycerone-phosphate | cytosol | 5.3.1.1 | MGYG000318321_3_14776_15522 | -
Sedoheptulose 1,7-bisphosphate D-glyceraldehyde-3-phosphate-lyase | Sedoheptulose 1,7-bisphosphate <-> Glycerone-phosphate + D-Erythrose4-phosphate | cytosol | 4.1.2.13, 4.1.2.7 | MGYG000318321_23_12529_13455 | -
D-Fructose 1-phosphate D-glyceraldehyde-3-phosphate-lyase | D-fructose-1-phosphate <-> Glycerone-phosphate + D-Glyceraldehyde | cytosol | 4.1.2.13, 4.1.2.7 | MGYG000318321_23_12529_13455 | -
beta-D-fructose-1,6-bisphosphate D-glyceraldehyde-3-phosphate-lyase (glycerone-phosphate-forming) | 1,6-di-O-phosphonato-beta-D-fructofuranose <-> Glycerone-phosphate + Glyceraldehyde3-phosphate | cytosol | 4.1.2.13, 4.1.2.7 | MGYG000318321_23_12529_13455 | -
D-Glyceraldehyde-3-phosphate:NAD+ oxidoreductase(phosphorylating) | Phosphate + NAD + Glyceraldehyde3-phosphate <-> H+ + NADH + 1,3-Bisphospho-D-glycerate | cytosol | 1.2.1.12 | MGYG000318321_23_11031_9988 | -
ATP:3-phospho-D-glycerate 1-phosphotransferase | ATP + 3-Phosphoglycerate <-> ADP + 1,3-Bisphospho-D-glycerate | cytosol | 2.7.2.3 | MGYG000318321_3_13436_14749 | -
2-Phospho-D-glycerate 2,3-phosphomutase | 2-Phospho-D-glycerate <-> 3-Phosphoglycerate | cytosol | 5.4.2.12 | MGYG000318321_3_17348_18862 | -
alpha-D-Glucose 6-phosphate ketol-isomerase | D-glucose-6-phosphate <-> beta-D-Glucose 6-phosphate | cytosol | 5.3.1.9 | MGYG000318321_31_9973_11334 | -
alpha-D-Glucose 6-phosphate ketol-isomerase | 6-O-phosphonato-alpha-D-glucopyranose <-> 6-O-phosphonato-beta-D-fructofuranose | cytosol | 5.3.1.9 | MGYG000318321_31_9973_11334 | -

Genes: MGYG000318321_7_71149_69980, MGYG000318321_5_2739_4025, MGYG000318321_5_4114_5436, MGYG000318321_31_9973_11334, MGYG000318321_3_14776_15522, MGYG000318321_23_11031_9988, MGYG000318321_23_12529_13455, MGYG000318321_3_13436_14749, MGYG000318321_3_17348_18862

Subsystem: gluconeogenesis I